Alternate Carbon Metabolism in Escherichia coli (genome 562.20517) (part 2 of 2)
Subsystem of BiGGr 562_20517, a genome-scale metabolic model of Escherichia coli (genome 562.20517). It holds 233 reactions and 215 genes.

- acetyl-CoA(4-) + hexanoate → acetate + hexanoyl-CoA(4-) in the cytosol. Acetyl-CoA:hexanoate-CoA transferase (EC 2.8.3.8), encoded by GAP.
- succinyl-CoA(5-) → (S)-methylmalonyl-CoA(5-) in the cytosol. Methylmalonyl-CoA mutase, encoded by EMLEAOCG_00091.
- aldehydo-D-galacturonate ⇌ D-tagaturonate in the cytosol. glucuronate isomerase (D-galacturonate) (EC 5.3.1.12), encoded by EMLEAOCG_04975.
- water + 2-hydroxy-6-oxonona-2,4-dienedioate → hydron + 2-oxopent-4-enoate + succinate(2-) in the cytosol. 2-hydroxy-6-ketonona-2,4-dienedioic acid hydrolase (EC 3.7.1.14), encoded by EMLEAOCG_03149.
- water + 2-oxopent-4-enoate → (S)-4-hydroxy-2-oxopentanoate in the cytosol. 2-oxopent-4-enoate hydratase (EC 4.2.1.80), encoded by EMLEAOCG_03148.
- (S)-4-hydroxy-2-oxopentanoate → acetaldehyde + pyruvate in the cytosol. 4-hydroxy-2-oxopentanoate aldolase (EC 4.1.2, 4.1.2.n4, 4.1.3.39), encoded by EMLEAOCG_03146.
- water + 2-hydroxy-6-oxonona-2,4,7-trienedioate → fumarate(2-) + hydron + 2-oxopent-4-enoate in the cytosol. 2-hydroxy-6-ketononotrienedioate hydrolase (EC 3.7.1.14), encoded by EMLEAOCG_03149.
- water + alpha,alpha-trehalose 6-phosphate(2-) → D-glucopyranose 6-phosphate(2-) + D-glucopyranose in the cytosol. trehalose-6-phosphate hydrolase (EC 3.2.1.122, 3.2.1.93), encoded by EMLEAOCG_03676.
- fructoselysine 6-phosphate(1-) + water ⇌ D-glucopyranose 6-phosphate(2-) + L-lysinium(1+) in the cytosol. Fructoselysine phosphate deglycase, encoded by EMLEAOCG_04711.
- water + alpha,alpha-trehalose 6-phosphate(2-) → hydrogenphosphate + alpha,alpha-trehalose in the cytosol. trehalose-phosphatase (EC 3.1.3.12), encoded by EMLEAOCG_01157.
- water + alpha,alpha-trehalose → 2 D-glucopyranose in the cytosol. alpha,alpha-trehalase (EC 3.2.1.28), encoded by EMLEAOCG_04526.
- Maltoheptaose + hydrogenphosphate ⇌ Maltohexaose + D-glucopyranose 1-phosphate(2-) in the cytosol. Maltodextrin phosphorylase (maltoheptaose), encoded by EMLEAOCG_04664.
- Maltohexaose + hydrogenphosphate ⇌ Maltopentaose + D-glucopyranose 1-phosphate(2-) in the cytosol. Maltodextrin phosphorylase (maltohexaose), encoded by EMLEAOCG_04664.
- Maltopentaose + water → Maltotetraose + D-glucopyranose in the cytosol. Maltodextrin glucosidase (maltopentaose), encoded by EMLEAOCG_03103.
- Maltotetraose + water → Maltotriose + D-glucopyranose in the cytosol. Maltodextrin glucosidase (maltotetraose), encoded by EMLEAOCG_03103.
- Maltotriose + water → D-glucopyranose + maltose in the cytosol. Maltodextrin glucosidase (maltotriose), encoded by EMLEAOCG_03103.
- Maltopentaose + maltose → Maltohexaose + D-glucopyranose in the cytosol. Amylomaltase (maltopentaose), encoded by EMLEAOCG_04665.
- Maltohexaose + water → Maltopentaose + D-glucopyranose in the cytosol. Maltodextrin glucosidase (maltohexaose), encoded by EMLEAOCG_03103.
- Maltopentaose + hydrogenphosphate ⇌ Maltotetraose + D-glucopyranose 1-phosphate(2-) in the cytosol. Maltodextrin phosphorylase (maltopentaose), encoded by EMLEAOCG_04664.
- Maltotetraose + maltose → Maltopentaose + D-glucopyranose in the cytosol. Amylomaltase (maltotetraose), encoded by EMLEAOCG_04665.
- Maltohexaose + maltose → Maltoheptaose + D-glucopyranose in the cytosol. Amylomaltase (maltohexaose), encoded by EMLEAOCG_04665.
- Maltoheptaose + water → Maltohexaose + D-glucopyranose in the cytosol. Maltodextrin glucosidase (maltoheptaose), encoded by EMLEAOCG_03103.
- Maltotriose + maltose → Maltotetraose + D-glucopyranose in the cytosol. Amylomaltase (maltotriose), encoded by EMLEAOCG_04665.
- UDP-alpha-D-glucose(2-) ⇌ UDP-alpha-D-galactose(2-) in the cytosol. UDPglucose 4-epimerase (EC 5.1.3.2), encoded by EMLEAOCG_02766.
- ATP(4-) + D-mannopyranose → ADP(3-) + hydron + alpha-D-mannose 6-phosphate(2-) in the cytosol. hexokinase (D-mannose:ATP) (EC 2.7.1.1, 2.7.1.7), no gene assigned.
- alpha-D-mannose 1-phosphate(2-) ⇌ alpha-D-mannose 6-phosphate(2-) in the cytosol. phosphomannomutase (EC 5.4.2.8), encoded by EMLEAOCG_00971.
- water + alpha-D-mannose 6-phosphate(2-) → D-mannopyranose + hydrogenphosphate in the cytosol. mannose 6-phosphate phosphatase, encoded by EMLEAOCG_02639 or EMLEAOCG_01397 or EMLEAOCG_04289 or EMLEAOCG_04154.
- ATP(4-) + L-ribulose → ADP(3-) + hydron + L-ribulose 5-phosphate(2-) in the cytosol. L-ribulokinase (L-ribulose) (EC 2.7.1.16), encoded by EMLEAOCG_03438.
- 2-dehydro-3-deoxy-D-gluconate + ATP(4-) → 2-dehydro-3-deoxy-6-phosphonato-D-gluconate(3-) + ADP(3-) + hydron in the cytosol. 2-dehydro-3-deoxygluconokinase (EC 2.7.1.178, 2.7.1.45), encoded by EMLEAOCG_04519.
- ATP(4-) + D-tagatopyranose 1-phosphate(2-) → ADP(3-) + hydron + D-tagatofuranose 1,6-bisphosphate(4-) in the cytosol. Phosphofructokinase, encoded by EMLEAOCG_04062.
- ATP(4-) + beta-D-fructofuranose 1-phosphate(2-) → ADP(3-) + beta-D-fructofuranose 1,6-bisphosphate(4-) + hydron in the cytosol. fructose-1-phosphate kinase (EC 2.7.1.56), encoded by EMLEAOCG_00852.
- ATP(4-) + L-fuculose → ADP(3-) + L-fuculose 1-phosphate(2-) + hydron in the cytosol. L-fuculokinase (EC 2.7.1.51), encoded by EMLEAOCG_00217.
- N-acetyl-D-mannosamine + ATP(4-) → N-acetyl-D-mannopyranosamine 6-phosphate(2-) + ADP(3-) + hydron in the cytosol. N-acetyl-D-mannosamine kinase (EC 2.7.1.60), encoded by EMLEAOCG_04847.
- N-acetyl-D-mannopyranosamine 6-phosphate(2-) ⇌ N-acetyl-D-glucosamine 6-phosphate(2-) in the cytosol. N-acetylmannosamine 6-phosphate epimerase (EC 5.1.3.9), encoded by EMLEAOCG_04846.
- N-acetyl-D-glucosamine 6-phosphate(2-) + water → acetate + alpha-D-glucosamine 6-phosphate(1-) in the cytosol. N-acetylglucosamine-6-phosphate deacetylase (EC 3.5.1.25), encoded by EMLEAOCG_02848.
- alpha-D-glucosamine 6-phosphate(1-) + water → beta-D-fructofuranose 6-phosphate(2-) + ammonium in the cytosol. glucosamine-6-phosphate deaminase (EC 3.5.99.6), encoded by EMLEAOCG_02847.
- 2-dehydro-3-deoxy-D-galactonate + ATP(4-) → 6-phosphonato-2-dehydro-3-deoxy-D-galactate(3-) + ADP(3-) + hydron in the cytosol. 2-dehydro-3-deoxygalactonokinase (EC 2.7.1.178, 2.7.1.58), encoded by EMLEAOCG_04292.
- ATP(4-) + fructosyllysine(1+) → ADP(3-) + fructoselysine 6-phosphate(1-) + hydron in the cytosol. Fructoselysine Kinase, encoded by EMLEAOCG_04709.
- ATP(4-) + alpha-D-ribose 1-phosphate(2-) → ADP(3-) + hydron + alpha-D-ribose 1,5-bisphosphate(4-) in the cytosol. ribose 1-phosphokinase, no gene assigned.
- ATP(4-) + alpha-D-ribose 1,5-bisphosphate(4-) → ADP(3-) + 5-O-phosphonato-alpha-D-ribofuranosyl diphosphate(5-) in the cytosol. ribose-1,5-bisphosphokinase (EC 2.7.4.23), encoded by EMLEAOCG_03875.
- ATP(4-) + L-rhamnulose → ADP(3-) + hydron + L-rhamnulose 1-phosphate(2-) in the cytosol. rhamnulokinase (EC 2.7.1.5), encoded by EMLEAOCG_04073.
- ATP(4-) + L-xylulose → ADP(3-) + hydron + L-xylulose 5-phosphate(2-) in the cytosol. L-xylulokinase (EC 2.7.1.53), encoded by EMLEAOCG_03438.
- ATP(4-) + methylphosphonate(1-) → adenine + alpha-D-ribose 1-methylphosphonate 5-triphosphate(5-) in the cytosol. ?-D-ribose 1-methylphosphonate 5-triphosphate synthase, encoded by EMLEAOCG_03873 and EMLEAOCG_03869 and EMLEAOCG_03870 and EMLEAOCG_03868.
- water + alpha-D-ribose 1-methylphosphonate 5-triphosphate(5-) → hydron + diphosphate(3-) + alpha-D-ribose 1-methylphosphonate 5-phosphate(3-) in the cytosol. RPnTP hydrolase, encoded by EMLEAOCG_03874.
- alpha-D-ribose 1-methylphosphonate 5-phosphate(3-) → methane + 5-phosphonato-alpha-D-ribose cyclic-1,2-phosphate(3-) in the cytosol. carbon-phosphorous lyase, encoded by EMLEAOCG_03871.
- water + 5-phosphonato-alpha-D-ribose cyclic-1,2-phosphate(3-) → hydron + alpha-D-ribose 1,5-bisphosphate(4-) in the cytosol. 5-phospho-?-D-ribosyl 1,2-cyclic phosphate phosphodiesterase, encoded by EMLEAOCG_03877.
- aldehydo-D-allose + ATP(4-) → ADP(3-) + D-allose 6-phosphate(2-) + hydron in the cytosol. Allose kinase (EC 2.7.1.55), encoded by GAP.
- D-allose 6-phosphate(2-) ⇌ D-psicose 6-phosphate(2-) in the cytosol. Allose 6-phosphate isomerase (EC 5.3.1.6), encoded by GAP.
- ATP(4-) + 6-deoxy-6-sulfo-D-fructofuranose(1-) → ADP(3-) + hydron + 6-deoxy-6-sulfo-D-fructofuranose 1-phosphate(3-) in the cytosol. 6-deoxy-6-sulfofructose kinase, encoded by GAP.
- 6-deoxy-6-sulfo-D-fructofuranose 1-phosphate(3-) → glycerone phosphate(2-) + 3-sulfolactaldehyde(1-) in the cytosol. 6-deoxy-6-sulfofructose-1-phosphate aldolase, encoded by GAP.
- D-ribulose 5-phosphate(2-) ⇌ aldehydo-D-arabinose 5-phosphate(2-) in the cytosol. arabinose-5-phosphate isomerase (EC 5.3.1.13), encoded by EMLEAOCG_04867 or EMLEAOCG_00325.
- L-rhamnopyranose ⇌ L-rhamnulose in the cytosol. L-rhamnose isomerase (EC 5.3.1.14), encoded by EMLEAOCG_04074.
- L-tartrate(2-) → water + oxaloacetate(2-) in the cytosol. L(+)-tartrate dehydratase (EC 4.2.1.32), encoded by EMLEAOCG_05004 and EMLEAOCG_05005.
- D-mannonate → 2-dehydro-3-deoxy-D-gluconate + water in the cytosol. D-mannonate hydrolyase (EC 4.2.1.8), encoded by EMLEAOCG_03577.
- D-altronate → 2-dehydro-3-deoxy-D-gluconate + water in the cytosol. altronate hydrolase (EC 4.2.1.7), encoded by EMLEAOCG_04976.
- water + lactose → alpha-D-galactose + D-glucopyranose in the cytosol. b-galactosidase (EC 3.2.1.108, 3.2.1.23), encoded by EMLEAOCG_03154.
- D-xylopyranose ⇌ D-xylulose in the cytosol. xylose isomerase (EC 5.3.1.5), encoded by EMLEAOCG_04472.
- 2-phosphonatoglycolate(3-) + water → glycolate + hydrogenphosphate in the cytosol. Phosphoglycolate phosphatase (EC 3.1.3.18), encoded by EMLEAOCG_04698.
- glycolate + ubiquinone-8 → glyoxylate + ubiquinol-8 in the cytosol. Glycolate oxidase, encoded by EMLEAOCG_05087 and EMLEAOCG_05088 and EMLEAOCG_05089.
- glycolate + menaquinone-8 → glyoxylate + menaquinol-8 in the cytosol. Glycolate oxidase, encoded by EMLEAOCG_05087 and EMLEAOCG_05088 and EMLEAOCG_05089.
- 2-demethylmenaquinone-8 + glycolate → 2-demethylmenaquinol-8 + glyoxylate in the cytosol. Glycolate oxidase, encoded by EMLEAOCG_05087 and EMLEAOCG_05088 and EMLEAOCG_05089.
- adenosine + water → adenine + D-ribofuranose in the cytosol. adenosine hydrolase (EC 3.2.2.1, 3.2.2.7, 3.2.2.8), encoded by EMLEAOCG_03470.
- aldehydo-L-arabinose ⇌ L-ribulose in the cytosol. L-arabinose isomerase (EC 5.3.1.4, 5.3.1.5), encoded by EMLEAOCG_03439.
- water + melibiose → alpha-D-galactose + D-glucopyranose in the cytosol. a-galactosidase (melibiose) (EC 3.2.1.20, 3.2.1.22), encoded by EMLEAOCG_03850.
- alpha-L-fucose ⇌ L-fuculose in the cytosol. L-fucose isomerase (EC 5.3.1.3), encoded by EMLEAOCG_00218.
- L-ascorbate-6-phosphate + water → 3-dehydro-L-gulonate 6-phosphate + hydron in the cytosol. L-ascorbate 6-phosphate lactonase, encoded by EMLEAOCG_03722.
- water + 2-O-(6-phospho-alpha-D-mannosyl)-D-glycerate → D-glycerate + alpha-D-mannose 6-phosphate(2-) in the cytosol. 2-O-alpha-mannosyl-6-phosphate-D-glycerate hydrolase (EC 3.2.1.170), encoded by EMLEAOCG_02794.
- N-acetyl-beta-muramate 6-phosphate + water → N-acetyl-D-glucosamine 6-phosphate(2-) + (R)-lactate in the cytosol. N-acetylmuramate 6-phosphate hydrolase (EC 4.2.1.126), encoded by EMLEAOCG_00578.
- cytidine + water → cytosine + D-ribofuranose in the cytosol. Cytidine hydrolase (EC 3.2.2.3, 3.2.2.8), encoded by EMLEAOCG_00858 or EMLEAOCG_02871 or EMLEAOCG_03470.
- 2-oxoglutarate(2-) + dioxygen + taurine → ammonioacetaldehyde + carbon dioxide + hydron + sulfite + succinate(2-) in the cytosol. Taurine dioxygenase (EC 1.14.11.17), encoded by EMLEAOCG_03134.
- 2-deoxy-alpha-D-ribose 1-phosphate(2-) ⇌ 2-deoxy-D-ribofuranose 5-phosphate(2-) in the cytosol. phosphopentomutase 2 (deoxyribose) (EC 5.4.2.7), encoded by EMLEAOCG_03516.
- 2-deoxy-D-ribofuranose 5-phosphate(2-) → acetaldehyde + glyceraldehyde 3-phosphate(2-) in the cytosol. deoxyribose-phosphate aldolase (EC 4.1.2.4), encoded by EMLEAOCG_03518.
- N-acetyl-beta-neuraminate → N-acetyl-D-mannosamine + pyruvate in the cytosol. N-Acetylneuraminate lyase (EC 4.1.3.3), encoded by EMLEAOCG_04844.
- D-glucarate(2-) → 5-dehydro-4-deoxy-D-glucarate(2-) + water in the cytosol. glucarate dehydratase (EC 4.2.1.40), encoded by EMLEAOCG_00234 or EMLEAOCG_00235.
- 5-dehydro-4-deoxy-D-glucarate(2-) → 2-hydroxy-3-oxopropanoate + pyruvate in the cytosol. 5-dehydro-4-deoxyglucarate aldolase (EC 4.1.2.20), encoded by EMLEAOCG_04940.
- 3-hydroxypyruvate ⇌ 2-hydroxy-3-oxopropanoate in the cytosol. hydroxypyruvate isomerase (EC 5.3.1.22), encoded by EMLEAOCG_02996.
- arbutin 6-phosphate(2-) + water → D-glucopyranose 6-phosphate(2-) + hydroquinone in the cytosol. Arbutin 6-phosphate glucohydrolase (EC 3.2.1.86), encoded by EMLEAOCG_00106 or EMLEAOCG_04266 or EMLEAOCG_00317.
- 6 water + myo-inositol hexakisphosphate(12-) → myo-inositol + 6 hydrogenphosphate in the periplasm. Phytase (periplasm), encoded by EMLEAOCG_02479.
- water + alpha,alpha-trehalose → 2 D-glucopyranose in the periplasm. alpha,alpha-trehalase (periplasm) (EC 3.2.1.28), encoded by EMLEAOCG_02059.
- L-lyxopyranose → L-xylulose in the cytosol. Lyxose isomerase (EC 5.3.1.-), encoded by EMLEAOCG_04074.
- beta-D-galactose → alpha-D-galactose in the periplasm. aldose-1-epimerase (EC 5.1.3.3), encoded by EMLEAOCG_02769.
- water + UDP-alpha-D-galactose(2-) → alpha-D-galactose 1-phosphate(2-) + 2 hydron + uridine 5'-monophosphate(2-) in the periplasm. UDPgalactose pyrophosphohydrolase (EC 3.6.1.45), encoded by EMLEAOCG_03023.
- alpha-D-galactose 1-phosphate(2-) + water → alpha-D-galactose + hydrogenphosphate in the periplasm. D-galactose 1-phosphatase (EC 3.1.3.94), encoded by EMLEAOCG_02458.
- water + UDP-N-acetyl-alpha-D-glucosamine(2-) → N-acetyl-alpha-D-glucosamine 1-phosphate(2-) + 2 hydron + uridine 5'-monophosphate(2-) in the periplasm. UDP-N-acetyl-D-glucosamine pyrophosphohydrolase (periplasm) (EC 3.6.1.45), encoded by EMLEAOCG_03023.
- N-acetyl-alpha-D-glucosamine 1-phosphate(2-) + water → N-acetyl-D-glucosamine + hydrogenphosphate in the periplasm. N-acetyl-D-glucosamine 1-phosphatase (periplasm) (EC 3.1.3.10), no gene assigned.
- water + UDP-N-acetyl-alpha-D-galactosamine(2-) → N-acetyl-alpha-D-galactosamine 1-phosphate(2-) + 2 hydron + uridine 5'-monophosphate(2-) in the periplasm. UDP-N-acetyl-D-galactosamine pyrophosphohydrolase (periplasm) (EC 3.6.1.45), encoded by EMLEAOCG_03023.
- N-acetyl-alpha-D-galactosamine 1-phosphate(2-) + water → N-acetyl-alpha-D-galactosamine + hydrogenphosphate in the periplasm. N-acetyl-D-galactosamine 1-phosphatase (periplasm) (EC 3.1.3.10), no gene assigned.
- water + UDP-alpha-D-glucuronate(3-) → 1-phosphonato-alpha-D-glucuronate(3-) + 2 hydron + uridine 5'-monophosphate(2-) in the periplasm. UDP-D-glucuronate pyrophosphohydrolase (periplasm), encoded by EMLEAOCG_03023.
- 1-phosphonato-alpha-D-glucuronate(3-) + water → D-glucopyranuronate + hydrogenphosphate in the periplasm. Glucuronate 1-phosphate phosphatase (periplasm), no gene assigned.
- 2,3-diaminopropionate + water → 2 ammonium + pyruvate in the cytosol. 2,3-diaminopropionate amonnia lyase, encoded by EMLEAOCG_00136.
- water + lactose → alpha-D-galactose + D-glucopyranose in the periplasm. b-galactosidase (EC 3.2.1.108, 3.2.1.23), encoded by EMLEAOCG_00887.
- D-arabinopyranose ⇌ D-ribulose in the cytosol. L-fucose isomerase (EC 5.3.1.3), encoded by EMLEAOCG_00218.
- water + D-ribofuranose 5-phosphate(2-) → hydrogenphosphate + D-ribofuranose in the periplasm. ribose 5-phosphate phosphatase, encoded by EMLEAOCG_03910 or EMLEAOCG_03122.
- 1,4-alpha-D-glucan → Maltohexaose in the cytosol. Alpha-amylase, encoded by EMLEAOCG_01128.
- 1,4-alpha-D-glucan → Maltohexaose in the periplasm. Alpha-amylase (periplasm), encoded by EMLEAOCG_04466.
- water + uridine → D-ribofuranose + uracil in the cytosol. Uridine hydrolase (EC 3.2.2.3), encoded by EMLEAOCG_00858 or EMLEAOCG_02871 or EMLEAOCG_03470.
- galactarate(2-) → 5-dehydro-4-deoxy-D-glucarate(2-) + water in the cytosol. galactarate dehydratase (EC 4.2.1.42), encoded by EMLEAOCG_04938.
- glycerol 2-phosphate(2-) + water → glycerol + hydrogenphosphate in the periplasm. glycerol 2-phosphate phosphatase (periplasmic) (EC 3.1.3.19), encoded by EMLEAOCG_03910 or EMLEAOCG_03122.
- water + UDP-alpha-D-glucose(2-) → D-glucopyranose 1-phosphate(2-) + 2 hydron + uridine 5'-monophosphate(2-) in the periplasm. UDPglucose pyrophosphohydrolase (EC 3.6.1.45, 3.6.1.8, 3.6.1.9), encoded by EMLEAOCG_03023.
- D-galactonate → 2-dehydro-3-deoxy-D-galactonate + water in the cytosol. galactonate dehydratase (EC 4.2.1.140, 4.2.1.6), encoded by EMLEAOCG_04294.
- 2-deoxy-D-glucopyranose 6-phosphate(2-) + water → 2-deoxy-D-glucopyranose + hydrogenphosphate in the cytosol. 2-deoxyglucose-6-phosphatase (EC 3.1.3.68), encoded by EMLEAOCG_04154 or EMLEAOCG_01397 or EMLEAOCG_00738 or EMLEAOCG_03056.
- 6-phosphonato-beta-D-glucosyl-(1->4)-D-glucose(2-) + water → D-glucopyranose 6-phosphate(2-) + D-glucopyranose in the cytosol. 6-phospho-beta-glucosidase, encoded by EMLEAOCG_01389 or EMLEAOCG_00317 or EMLEAOCG_04266.
- D-tartrate(2-) → water + oxaloacetate(2-) in the cytosol. D(-)-tartrate dehydratase (EC 4.2.1.81), encoded by EMLEAOCG_03847.
- psicosyllysine(1+) ⇌ fructosyllysine(1+) in the cytosol. fructoselysine 3-epimerase, encoded by EMLEAOCG_04710.
- c-di-GMP(2-) + water → pGpG(3-) + hydron in the cytosol. cyclic bis(3->5')diguanylate phosphodiesterase, encoded by EMLEAOCG_00507 or EMLEAOCG_01738 or EMLEAOCG_04520 or EMLEAOCG_01906 or EMLEAOCG_03186.
- 1-O-methyl-Beta-D-glucuronate + water → D-glucopyranuronate + methanol in the cytosol. 1-O-Methyl-Beta-D-glucuronidase, encoded by EMLEAOCG_01558.
- glycerol 2-phosphate(2-) + water → glycerol + hydrogenphosphate in the cytosol. glycerol-2-phosphate phosphatase (EC 3.1.3.19), encoded by EMLEAOCG_00476.
- 2,2'-dithiodiethanol + 2 glutathionate(1-) → glutathione disulfide(2-) + 2 mercaptoethanol in the cytosol. 2-hydroxyethyldisulfide reductase, encoded by EMLEAOCG_05070 or EMLEAOCG_00729.
- D-5-phenylhydantoin + water → N-carbamoyl-D-phenylglycine in the cytosol. phenylhydantoinase, encoded by EMLEAOCG_00134.
- 3,4-dihydroxyphenylacetyl-CoA(4-) + water → (3,4-dihydroxyphenyl)acetate + coenzyme A(4-) + hydron in the cytosol. hydroxyphenylacetyl-CoA thioesterase, encoded by EMLEAOCG_01824.
- diacetylchitobiose-6'-phosphate(2-) + water → acetate + N'-monoacetylchitobiose-6'-phosphate(1-) in the cytosol. chito-oligosaccharide mono-deacetylase, encoded by EMLEAOCG_01390.
- water + N'-monoacetylchitobiose-6'-phosphate(1-) → N-acetyl-D-glucosamine 6-phosphate(2-) + 2-ammonio-2-deoxy-D-glucopyranose in the cytosol. monoacetylchitobiose-6-phosphate hydrolase, encoded by EMLEAOCG_01389.
- D-erythrose 4-phosphate(2-) + water → D-erythrose + hydrogenphosphate in the cytosol. erythrose-4-phosphate phosphatase, encoded by EMLEAOCG_02639 or EMLEAOCG_00738 or EMLEAOCG_00344 or EMLEAOCG_04154 or EMLEAOCG_01397.
- water + D-ribulose 5-phosphate(2-) → hydrogenphosphate + D-ribulose in the cytosol. Ribulose-5-Phosphate Phosphatase, encoded by EMLEAOCG_00738.
- 3-phosphonatooxypyruvate(3-) + water → 3-hydroxypyruvate + hydrogenphosphate in the cytosol. 3-phosphohydroxypyruvate phosphatase, encoded by EMLEAOCG_01308.
- beta-D-fructofuranose 1-phosphate(2-) + water → beta-D-fructofuranose + hydrogenphosphate in the cytosol. D-fructose 1-phosphate phosphatase, encoded by EMLEAOCG_00344 or EMLEAOCG_00738 or EMLEAOCG_02639 or EMLEAOCG_04289.
- 2-hydroxycyclohepta-1,4,6-triene-1-carboxyl-CoA + water → 2-hydroxycyclohepta-1,4,6-triene-1-carboxylate + coenzyme A(4-) in the cytosol. 2-hydroxycyclohepta-1,4,6-triene-1-carboxyl-CoA thioesterase, encoded by EMLEAOCG_01820.
- D-xylonate ⇌ 2-dehydro-3-deoxy-D-arabinonate + water in the cytosol. D-xylonate dehydratase, encoded by GAP.
- L-rhamnonate ⇌ water + 2-dehydro-3-deoxy-L-rhamnonate in the cytosol. L-rhamnonate dehydratase, encoded by GAP.
- water + 3-(alpha-D-6-sulfoquinovosyl)-sn-glycerol(1-) → glycerol + 6-sulfo-alpha-D-quinovose(1-) in the cytosol. sulfoquinovosidase, encoded by GAP.
- 6-sulfo-alpha-D-quinovose(1-) → 6-deoxy-6-sulfo-D-fructofuranose(1-) in the cytosol. sulfoquinovose isomerase, encoded by GAP.